Path2Models BMID000000142780: Glycosaminoglycan degradation
Organism: Fibrella aestuarina BUZ 2
2 reactions and 4 genes.
The model assigns no subsystems; reactions are grouped by the KEGG pathway of their KEGG reaction, so a group may be only a fragment of its pathway. Arrows are two-way because the pipeline did not curate directions.

1. R07809_c (MNXR17571_i), EC 3.2.1.52
   H2O + MNXM9280 <-> N-acetyl-D-galactosamine + MNXM9325  (intracellular)
   Genes: FAES_1486 or FAES_1703 or FAES_3105 or FAES_3487
   KEGG R07809

2. R07810_c (MNXR17572_i), EC 3.2.1.52
   H2O + MNXM7904 <-> N-acetyl-D-galactosamine + MNXM9325  (intracellular)
   Genes: FAES_1486 or FAES_1703 or FAES_3105 or FAES_3487
   KEGG R07810